One subsystem of AGORA2 Enterococcus faecium HM1074, a genome-scale metabolic model of Enterococcus faecium HM1074, version 2.01: 9 reactions and 11 genes.

1. acyl-carrier protein synthase, EC 2.7.8.7
   apoprotein + CoA => acyl carrier protein + H+ + adenosine 3,5-bismonophosphate(4-)  (cytosol)
   Genes: SIE_RS04695

2. 2-dehydropantoate 2-reductase, EC 1.1.1.169
   2-Dehydropantoate + H+ + NADPH => NADP+ + (R)-Pantoate  (cytosol)
   Genes: 1157448.3.1681.peg or 1157448.3.1872.peg

3. Pantothenate Kinase, EC 2.7.1.33
   ATP + (R)-Pantothenate => D-4-Phosphopantothenate + ADP + H+  (cytosol)
   Genes: 1157448.3.69_7.peg

4. Phosphopantothenate-Cysteine Ligase, EC 6.3.2.-, 6.3.2.5
   D-4-Phosphopantothenate + ATP + L-cysteine => N-((R)-4-Phosphopantothenoyl)-L-cysteine + AMP + H+ + Diphosphate  (cytosol)
   Genes: SIE_RS14485 or SIE_RS14490

5. Phosphopantothenoylcysteine Decarboxylase, EC 4.1.1.36
   N-((R)-4-Phosphopantothenoyl)-L-cysteine + H+ => CO2 + Pantetheine 4-phosphate  (cytosol)
   Genes: 1157448.3.1635.peg

6. Phosphopantetheine Adenylyltransferase (Ec 2.7.7.3)
   ATP + H+ + Pantetheine 4-phosphate => Dephospho-CoA + Diphosphate  (cytosol)
   Genes: 1157448.3.975_15.peg

7. Dephospho Coenzyme A Kinase, EC 2.7.1.24
   ATP + Dephospho-CoA => ADP + CoA + H+  (cytosol)
   Genes: 1157448.3.2022_12.peg or 1157448.3.362_12.peg

8. ATP:Pantothenate 4-Phosphotransferase, EC 2.7.1.33
   ATP + pantetheine <=> ADP + H+ + Pantetheine 4-phosphate  (cytosol)
   Genes: 1157448.3.69_7.peg

9. (R)-4-Phosphopantothenate:L-Cysteine Ligase Ec:6.3.2.5
   D-4-Phosphopantothenate + CTP + L-cysteine => N-((R)-4-Phosphopantothenoyl)-L-cysteine + CMP + H+ + Diphosphate  (cytosol)
   Genes: 1157448.3.1634.peg

Subsystem: CoA synthesis